Pyrimidine metabolism in Anaeroglobus geminatus (metagenomic species pangenome msp_1034)
Subsystem of Gut microbiome atlas model msp_1034, a genome-scale metabolic model of Anaeroglobus geminatus (metagenomic species pangenome msp_1034). It holds 43 reactions.
The model file names no subsystems; reactions are grouped by the subsystem or pathway that their identifiers have in BiGG, VMH, KEGG or MetaCyc, so a group may be only a fragment of its pathway.

- H2O + CMP => Phosphate + H+ + Cytidine in the cytosol. Cytidine-5'-monophosphate phosphohydrolase (EC 3.1.3.5, 3.1.3.5), no gene assigned.
- ATP + Cytidine => ADP + CMP in the cytosol. ATP:cytidine 5'-phosphotransferase (EC 2.7.1.48), no gene assigned.
- UTP + Cytidine => UDP + CMP in the cytosol. UTP:cytidine 5'-phosphotransferase (EC 2.7.1.48), no gene assigned.
- GTP + Cytidine => GDP + CMP in the cytosol. GTP:cytidine 5'-phosphotransferase (EC 2.7.1.48), no gene assigned.
- ITP + Cytidine => CMP + IDP in the cytosol. ITP:cytidine 5'-phosphotransferase (EC 2.7.1.48), no gene assigned.
- H2O + H+ + Cytidine => NH3 + Uridine in the cytosol. Cytidine aminohydrolase (EC 3.5.4.5), no gene assigned.
- ATP + Uridine => ADP + UMP in the cytosol. ATP:uridine 5'-phosphotransferase (EC 2.7.1.48), no gene assigned.
- ATP + UMP <=> ADP + UDP in the cytosol. ATP:nucleoside-phosphate phosphotransferase (EC 2.7.4.4, 2.7.4.14, 2.7.4.22, 2.7.4.-), no gene assigned.
- H2O + UMP => Phosphate + H+ + Uridine in the cytosol. Uridine 5'-monophosphate phosphohydrolase (EC 3.1.3.5, 3.1.3.5), no gene assigned.
- UTP + Uridine => UDP + UMP in the cytosol. UTP:uridine 5'-phosphotransferase (EC 2.7.1.48), no gene assigned.
- H+ + Orotidylic acid <=> CO2 + UMP in the cytosol. Orotidine-5'-phosphate carboxy-lyase (EC 4.1.1.23), no gene assigned.
- GTP + Uridine => GDP + UMP in the cytosol. GTP:uridine 5'-phosphotransferase (EC 2.7.1.48), no gene assigned.
- ITP + Uridine => IDP + UMP in the cytosol. ITP:uridine 5'-phosphotransferase (EC 2.7.1.48), no gene assigned.
- Phosphate + H+ + Uridine <=> Uracil + Ribose 1-phosphate in the cytosol. Uridine:orthophosphate ribosyltransferase (EC 2.4.2.2, 2.4.2.3), no gene assigned.
- Uracil + PRPP => PPi + UMP in the cytosol. UMP:pyrophosphate phosphoribosyltransferase (EC 2.4.2.9), no gene assigned.
- Phosphate + H+ + Deoxyuridine <=> Uracil + deoxyribose-1-phosphate in the cytosol. deoxyuridine:orthophosphate 2-deoxy-D-ribosyltransferase (EC 2.4.2.1, 2.4.2.4, 2.4.2.23, 2.4.2.2), no gene assigned.
- Phosphate + H+ + Thymidine <=> Thymine + deoxyribose-1-phosphate in the cytosol. Thymidine:orthophosphate deoxyribosyltransferase (EC 2.4.2.4), no gene assigned.
- Phosphate + H+ + Cytidine <=> Cytosine + Ribose 1-phosphate in the cytosol. Cytidine:orthophosphate alpha-D-ribosyltransferase (EC 2.4.2.2), no gene assigned.
- dGTP + Uridine => UMP + dGDP in the cytosol. dGTP:uridine 5'-phosphotransferase (EC 2.7.1.48), no gene assigned.
- Uridine + dUTP => UMP + dUDP in the cytosol. dUTP:uridine 5'-phosphotransferase (EC 2.7.1.48), no gene assigned.
- ATP + dUMP <=> ADP + dUDP in the cytosol. ATP:dTMP phosphotransferase (EC 2.7.4.4, 2.7.4.9), no gene assigned.
- dGTP + Cytidine => CMP + dGDP in the cytosol. dGTP:cytidine 5'-phosphotransferase (EC 2.7.1.48), no gene assigned.
- dUTP + Cytidine => CMP + dUDP in the cytosol. dUTP:cytidine 5'-phosphotransferase (EC 2.7.1.48), no gene assigned.
- ATP + CMP <=> ADP + CDP in the cytosol. ATP:CMP phosphotransferase (EC 2.7.4.14), no gene assigned.
- H2O + 2 ATP + L-Glutamine + H2CO3 => 2 ADP + Phosphate + L-Glutamate + H+ + Carbamoylphosphate in the cytosol. Carbon-dioxide:L-glutamine amido-ligase (ADP-forming, (EC 6.3.5.5), no gene assigned.
- L-Aspartate + Carbamoylphosphate => Phosphate + 2 H+ + N-Carbamoyl-L-aspartate in the cytosol. Carbamoyl-phosphate:L-aspartate carbamoyltransferase (EC 2.1.3.2), no gene assigned.
- H2O + S-Dihydroorotate <=> H+ + N-Carbamoyl-L-aspartate in the cytosol. (S)-Dihydroorotate amidohydrolase (EC 3.5.2.3), no gene assigned.
- H2O + 2 H+ + 3-Ureidopropanoate => CO2 + NH3 + beta-Alanine in the cytosol. N-Carbamoyl-beta-alanine amidohydrolase (EC 3.5.1.6), no gene assigned.
- NADH + H+ + Orotate => NAD + S-Dihydroorotate in the cytosol. (S)-Dihydroorotate:(acceptor) oxidoreductase (EC 1.3.1.14, 1.3.99.11, 1.3.3.2), no gene assigned.
- PRPP + Orotate => PPi + Orotidylic acid in the cytosol. Orotidine-5'-phosphate:pyrophosphate phosphoribosyltransferase (EC 2.4.2.10), no gene assigned.
- ATP + dTMP <=> ADP + dTDP in the cytosol. ATP:dTMP phosphotransferase (EC 2.7.4.12, 2.7.4.9), no gene assigned.
- H2O + H+ + Deoxycytidine => NH3 + Deoxyuridine in the cytosol. Deoxycytidine aminohydrolase (EC 3.5.4.14, 3.5.4.5), no gene assigned.
- H2O + 2',3'-Cyclic UMP => 3'-UMP in the cytosol. 2',3'-Cyclic UMP 3'-nucleotidohydrolase (EC 3.1.4.16), no gene assigned.
- H2O + 3'-UMP => Phosphate + H+ + Uridine in the cytosol. Uridine 3'-monophosphate phosphohydrolase (EC 3.1.3.6), no gene assigned.
- H2O + 2',3'-Cyclic CMP => 3'-CMP in the cytosol. 2',3'-Cyclic CMP 3'-nucleotidohydrolase (EC 3.1.4.16), no gene assigned.
- H2O + 3'-CMP => Phosphate + H+ + Cytidine in the cytosol. Cytidine 3'-phosphate phosphohydrolase (EC 3.1.3.6), no gene assigned.
- H2O + 2 H+ + 3-Ureidoisobutyrate => CO2 + NH3 + 3-Aminoisobutanoate in the cytosol. 3-Ureidoisobutyrate amidohydrolase (EC 3.5.1.6), no gene assigned.
- H2O + CTP + H+ => NH3 + UTP in the cytosol. CTP aminohydrolase (EC 3.5.4.13), no gene assigned.
- ATP + NH3 + UTP <=> ADP + Phosphate + CTP + 2 H+ in the cytosol. UTP:ammonia ligase(ADP-forming) (EC 6.3.4.2), no gene assigned.
- H2O + ATP + L-Glutamine + UTP => ADP + Phosphate + L-Glutamate + CTP + 2 H+ in the cytosol. UTP:ammonia ligase(ADP-forming) (EC 6.3.4.2), no gene assigned.
- UTP + trdrd => H2O + dUTP + trdox in the cytosol. Ribonucleotide reductase: UTP (EC 1.17.4.2), no gene assigned.
- H2O + dUTP => PPi + dUMP in the cytosol. dUTP nucleotidohydrolase (EC 3.6.1.19, 3.6.1.23), no gene assigned.
- H2O + dUMP => Phosphate + H+ + Deoxyuridine in the cytosol. 5'-nucleotidase (dUMP) (EC 3.1.3.5, 3.1.3.5), no gene assigned.